Path2Models BMID000000140696: Reactions with no subsystem
Organism: Buchnera aphidicola (Cinara tujafilina)
98 reactions and 111 genes.

1. 2-Acetolactate pyruvate-lyase (carboxylating) (MNXR56370_i), EC 2.2.1.6
   pyruvate + 2-Hydroxyethyl-ThPP ⇌ H(+) + 2-acetyllactate + Thiamine diphosphate  (intracellular)
   Genes: BCTU_142 or BCTU_143

2. HYPXPRIBOSYLTRAN-RXN
   hypoxanthine + 5-phosphoribosyl diphosphate ⇌ IMP(2-) + diphosphate(3-)  (intracellular)
   Genes: MetaCyc_BU195_MONOMER

3. RXN0-277
   2-C-methyl-D-erythritol 4-phosphate(2-) + CTP(3-) ⇌ 4-diphosphocytidyl-2-C-methylerythritol: C14H25N3O14P2 + diphosphate(3-)  (intracellular)
   Genes: MetaCyc_BU420_MONOMER

4. RXN-4543
   a tRNA: + Dimethylallyl diphosphate ⇌ prenyl-tRNA: + diphosphate(3-)  (intracellular)
   Genes: MetaCyc_BU569_MONOMER

5. RXN-6605
   Farnesyl diphosphate + 8 Isopentenyl diphosphate ⇌ 8 diphosphate(3-) + Undecaprenyl diphosphate  (intracellular)
   Genes: MetaCyc_BU236_MONOMER

6. TRNA-ISOPENTENYLTRANSFERASE-RXN
   a tRNA: + Isopentenyl diphosphate ⇌ a tRNA containing N6-dimethylallyladenosine + diphosphate(3-)  (intracellular)
   Genes: MetaCyc_BU569_MONOMER

7. MNXR64217_i, EC 2.5.1.-
   diphosphate(3-) + a di-trans, poly-cis-polyisoprenyl diphosphate ⇌ a di-trans, poly-cis-polyisoprenyl diphosphate + Isopentenyl diphosphate  (intracellular)

8. DECAPCISTRANSFER-RXN
   di-trans,poly-cis-decaprenyl diphosphate: C50H84O7P2 + Isopentenyl diphosphate ⇌ diphosphate(3-) + di-trans,poly-cis-undecaprenyl diphosphate: C55H92O7P2  (intracellular)
   Genes: MetaCyc_BU236_MONOMER

9. Deoxynucleoside triphosphate:DNA deoxynucleotidyltransferase (MNXR59141_i), EC 2.7.7.31, 2.7.7.49, 2.7.7.7
   2'-deoxyribonucleoside triphosphate + DNA ⇌ diphosphate(3-) + DNA  (intracellular)
   Genes: MetaCyc_BU011_MONOMER or MetaCyc_BU238_MONOMER or MetaCyc_BU248_MONOMER or MetaCyc_BU354_MONOMER or MetaCyc_BU431_MONOMER or MetaCyc_BU445_MONOMER or MetaCyc_BU481_MONOMER

10. MNXR36846_i, EC 3.1.11.2
   DNA ⇌ DNA + a nucleoside monophosphate  (intracellular)
   Genes: MetaCyc_BU455_MONOMER or MetaCyc_BU454_MONOMER or MetaCyc_BU453_MONOMER

11. MNXR36848_i, EC 3.1.13.1
   a nucleoside monophosphate ⇌ RNase II degradation substrate mRNA  (intracellular)
   Genes: MetaCyc_BU266_MONOMER

12. MNXR61938_i, EC 6.5.1.2
   DNA + NAD(+) + (deoxynucleotides)(m) ⇌ AMP + beta-nicotinamide D-ribonucleotide + (deoxynucleotides)(m)  (intracellular)
   Genes: MetaCyc_BU067_MONOMER

13. MNXR14612_i, EC 2.7.7.48, 2.7.7.6
   diphosphate(3-) + RNA ⇌ RNA + ribonucleoside triphosphate  (intracellular)
   Genes: MetaCyc_BU025_MONOMER or MetaCyc_BU033_MONOMER or MetaCyc_BU034_MONOMER or MetaCyc_BU499_MONOMER

14. MNXR17217_i, EC 2.7.7.56, 2.7.7.8
   RNA + ribonucleoside diphosphate ⇌ RNA + phosphate  (intracellular)
   Genes: MetaCyc_BU373_MONOMER

15. TRNA-ADENYLYLTRANSFERASE-RXN
   a tRNA: + ATP ⇌ a tRNA containing a 3' CCA end + a tRNA: + diphosphate(3-)  (intracellular)
   Genes: MetaCyc_BU061_MONOMER

16. diphosphate phosphohydrolase (MNXR4373_i), EC 3.6.1.1
   H(+) + 2 phosphate ⇌ diphosphate(3-) + H2O  (intracellular)
   Genes: MetaCyc_BU088_MONOMER

17. TRNA-GUANINE-N1--METHYLTRANSFERASE-RXN
   a tRNA: + S-adenosyl-L-methionine ⇌ S-adenosyl-L-homocysteine + tRNA containing N1-methylguanine:  (intracellular)
   Genes: MetaCyc_BU396_MONOMER

18. RRNA-ADENINE-N6--METHYLTRANSFERASE-RXN
   an rRNA: + RRNA + S-adenosyl-L-methionine ⇌ S-adenosyl-L-homocysteine + RRNA CONTAINING N6-METHYLADENINE  (intracellular)
   Genes: MetaCyc_BU141_MONOMER

19. UROPORIIIMETHYLTRANS-RXN
   2 S-adenosyl-L-methionine + uroporphyrin III ⇌ 2 S-adenosyl-L-homocysteine + sirohydrochlorin  (intracellular)

20. 2.1.1.61-RXN (_2.1.1.61-RXN)
   a tRNA: + S-adenosyl-L-methionine ⇌ S-adenosyl-L-homocysteine + tRNA containing 5-methylaminomethyl-2-thiouridylate  (intracellular)
   Genes: MetaCyc_BU261_MONOMER

21. RXN-5656
   S-adenosyl-L-homocysteine + H2O ⇌ adenosine + homocysteine zwitterion  (intracellular)
   Genes: MetaCyc_MONOMER_5659

22. RXN-6301
   5-methyltetrahydrofolate(2-) + homocysteine zwitterion ⇌ (6S)-5,6,7,8-tetrahydrofolate + L-methionine zwitterion  (intracellular)
   Genes: MetaCyc_BU030_MONOMER

23. MNXR24120_i, EC 2.4.99.17
   2 H(+) + an epoxyqueuosine34 in tRNA + adenine + L-methionine zwitterion ⇌ a 7-aminomethyl-7-deazaguanosine34 in tRNA + S-adenosyl-L-methionine  (intracellular)
   Genes: MetaCyc_BU132_MONOMER

24. MNXR63990_i, EC 2.8.1.8
   2 5'-deoxyadenosine + 2 L-methionine zwitterion + a [lipoyl-carrier protein] N6-lipoyl-L-lysine ⇌ 2 S-adenosyl-L-methionine + a [lipoyl-carrier protein] N6-octanoyl-L-lysine + 2 hydrogen sulfide  (intracellular)
   Genes: MetaCyc_BU269_MONOMER

25. MNXR63989_i, EC 2.3.1.181
   an octanoyl-[acp] + lipoylprotein ⇌ a [lipoyl-carrier protein] N6-octanoyl-L-lysine + holo-[acyl-carrier protein]  (intracellular)
   Genes: MetaCyc_BU268_MONOMER

26. MNXR47463_i, EC 2.3.1.41
   CO(2) + an acetoacetyl-[acp] + holo-[acyl-carrier protein] ⇌ acetyl-[acyl-carrier protein] + a malonyl-[acp]  (intracellular)
   Genes: MetaCyc_BU092_MONOMER

27. MNXR36837_i, EC 2.3.1.41
   CO(2) + a 3-oxoacyl-[acp] + holo-[acyl-carrier protein] ⇌ a 2,3,4-saturated fatty acyl-[acp] + a malonyl-[acp]  (intracellular)
   Genes: MetaCyc_BU092_MONOMER

28. MNXR20330_i, EC 1.3.1.9
   H(+) + NADH(2-) + a trans-2-enoyl-[acyl-carrier protein] ⇌ a 2,3,4-saturated fatty acyl-[acp] + NAD(+)  (intracellular)
   Genes: MetaCyc_BU265_MONOMER

29. pyruvate:NAD+ 2-oxidoreductase (CoA-acetylating) (MNXR4132_i), EC 1.2.1.-, 1.2.1.51, 1.2.4.1, 1.8.1.4, 2.3.1.12
   CoA + pyruvate + NAD(+) ⇌ NADH(2-) + CO(2) + acetyl-CoA(4-)  (intracellular)
   Genes: BCTU_135 or BCTU_136 or BCTU_137 or MetaCyc_BU205_MONOMER or MetaCyc_BU206_MONOMER or MetaCyc_BU207_MONOMER

30. GLUCOSAMINE1PACETYL-RXN
   alpha-D-glucosamine 1-phosphate(1-) + acetyl-CoA(4-) ⇌ N-acetyl-alpha-D-glucosamine 1-phosphate(2-) + CoA  (intracellular)
   Genes: MetaCyc_BU027_MONOMER

31. MNXR24111_i, EC 2.3.1.12
   CoA + a [pyruvate dehydrogenase E2 protein] N6-S-acetyldihydrolipoyl-L-lysine ⇌ a [pyruvate dehydrogenase E2 protein] N6-dihydrolipoyl-L-lysine + acetyl-CoA(4-)  (intracellular)
   Genes: MetaCyc_BU206_MONOMER

32. MNXR24110_i, EC 1.8.1.4
   H(+) + NADH(2-) + a [pyruvate dehydrogenase E2 protein] N6-lipoyl-L-lysine ⇌ a [pyruvate dehydrogenase E2 protein] N6-dihydrolipoyl-L-lysine + NAD(+)  (intracellular)
   Genes: MetaCyc_BU207_MONOMER

33. 2-Oxoglutarate dehydrogenase complex (MNXR595_i), EC 1.2.1.52, 1.2.4.2, 1.8.1.4, 2.3.1.61
   CoA + 2-oxoglutarate + NAD(+) ⇌ NADH(2-) + CO(2) + succinyl-CoA(5-)  (intracellular)
   Genes: BCTU_137 or BCTU_194 or BCTU_195

34. 2-oxoglutarate:[dihydrolipoyllysine-residue succinyltransferase]-lipoyllysine 2-oxidoreductase (decarboxylating, acceptor-succinylating) (MNXR48458_i), EC 1.2.4.2
   2 H(+) + 2-oxoglutarate + Enzyme N6-(lipoyl)lysine ⇌ CO(2) + [Dihydrolipoyllysine-residue succinyltransferase] S-succinyldihydrolipoyllysine  (intracellular)
   Genes: BCTU_137 or BCTU_194 or BCTU_195

35. MNXR61625_i
   CoA + 2-oxoglutarate + NAD(+) ⇌ NADH(2-) + CO(2) + succinyl-CoA  (intracellular)
   Genes: MetaCyc_BU207_MONOMER or MetaCyc_BU302_MONOMER or MetaCyc_BU303_MONOMER

36. MNXR63852_i, EC 2.3.1.61
   H(+) + a [2-oxoglutarate dehydrogenase E2 protein] N6-dihydrolipoyl-L-lysine + succinyl-CoA ⇌ CoA + a [2-oxoglutarate dehydrogenase E2 protein] N6-S-succinyldihydrolipoyl-L-lysine  (intracellular)
   Genes: MetaCyc_BU303_MONOMER

37. MNXR19607_i, EC 1.2.4.2
   2 H(+) + a [2-oxoglutarate dehydrogenase E2 protein] N6-lipoyl-L-lysine + 2-oxoglutarate ⇌ a [2-oxoglutarate dehydrogenase E2 protein] N6-S-succinyldihydrolipoyl-L-lysine + CO(2)  (intracellular)
   Genes: MetaCyc_BU302_MONOMER

38. MNXR24112_i, EC 1.2.4.1
   H(+) + pyruvate + a [pyruvate dehydrogenase E2 protein] N6-lipoyl-L-lysine ⇌ CO(2) + a [pyruvate dehydrogenase E2 protein] N6-S-acetyldihydrolipoyl-L-lysine  (intracellular)
   Genes: MetaCyc_BU205_MONOMER

39. MNXR22552_i, EC 1.1.1.-
   NADH(2-) + CO(2) + D-ribulose 5-phosphate(2-) ⇌ 6-phosphonatooxy-D-gluconate + NAD(+)  (intracellular)

40. L-Histidinol:NAD+ oxidoreductase (MNXR2968_i), EC 1.1.1.23
   3 H(+) + 2 NADH(2-) + L-histidine zwitterion ⇌ L-histidinol(1+) + H2O + 2 NAD(+)  (intracellular)
   Genes: BCTU_065

41. MNXR62045_i, EC 1.6.5.3
   5 H(+) + NADH(2-) + L-glutamine residue ⇌ 4 H(+) + an ubiquinol + NAD(+)  (intracellular)
   Genes: MetaCyc_BU164_MONOMER or MetaCyc_BU166_MONOMER or MetaCyc_BU165_MONOMER or MetaCyc_BU163_MONOMER or MetaCyc_BU162_MONOMER or MetaCyc_BU161_MONOMER or MetaCyc_BU160_MONOMER or MetaCyc_BU159_MONOMER or MetaCyc_BU158_MONOMER or MetaCyc_BU157_MONOMER or MetaCyc_BU156_MONOMER or MetaCyc_BU155_MONOMER or MetaCyc_BU154_MONOMER

42. MNXR37190_i, EC 1.1.1.17
   H(+) + NADH(2-) + beta-D-fructofuranose 6-phosphate(2-) ⇌ NAD(+) + D-mannitol 1-phosphate  (intracellular)
   Genes: MetaCyc_BU571_MONOMER

43. MNXR61936_i, EC 1.3.1.76
   2 H(+) + NADH(2-) + sirohydrochlorin ⇌ H(+) + precorrin-2(7-) + NAD(+)  (intracellular)

44. Dihydrolipoamide:NAD+ oxidoreductase (MNXR55548_i), EC 1.8.1.4
   H(+) + NADH(2-) + lipoamide ⇌ (R)-dihydrolipoamide + NAD(+)  (intracellular)
   Genes: MetaCyc_BU207_MONOMER

45. MNXR55828_i, EC 2.3.1.12
   (R)-dihydrolipoamide + acetyl-CoA(4-) ⇌ CoA + S-acetyldihydrolipoamide  (intracellular)
   Genes: MetaCyc_BU206_MONOMER

46. PYRUVATEDECARB-RXN
   lipoamide + pyruvate ⇌ S-acetyldihydrolipoamide + CO(2)  (intracellular)
   Genes: MetaCyc_BU205_MONOMER

47. RXN0-1146
   2-oxoglutarate + lipoamide ⇌ S-succinyl-dihydrolipoamide + CO(2)  (intracellular)
   Genes: MetaCyc_BU302_MONOMER

48. DIHYDLIPSUCCTRANS-RXN
   (R)-dihydrolipoamide + succinyl-CoA ⇌ CoA + S-succinyl-dihydrolipoamide  (intracellular)
   Genes: MetaCyc_BU303_MONOMER

49. MNXR62107_i, EC 1.8.1.-
   H2O + NAD(+) + a primary alcohol ⇌ H(+) + NADH(2-) + alkyl hydroperoxide  (intracellular)
   Genes: MetaCyc_BU182_MONOMER

50. RXN0-1131
   dihydrolipoate + NAD(+) ⇌ lipoate + NADH(2-) + H(+)  (intracellular)
   Genes: MetaCyc_BU207_MONOMER

51. MNXR64196_i, EC 2.3.1.117
   H2O + (S)-2,3,4,5-tetrahydrodipicolinate(2-) + succinyl-CoA ⇌ CoA + L-2-succinylamino-6-oxoheptanedioate(3-)  (intracellular)
   Genes: MetaCyc_BU229_MONOMER

52. MNXR49040_i, EC 2.8.1.6
   H(+) + biotin + 2 5'-deoxyadenosine + 2 L-methionine zwitterion + an unsulfurated sulfur acceptor ⇌ dethiobiotin(1-) + 2 S-adenosyl-L-methionine + S-sulfanyl-[acceptor]  (intracellular)
   Genes: MetaCyc_BU291_MONOMER

53. RXN-5984
   S-sulfanyl-[acceptor] + a sulfur donor: H2S + dethiobiotin(1-) ⇌ an unsulfurated sulfur acceptor + 9-mercaptodethiobiotin  (intracellular)
   Genes: MetaCyc_BU291_MONOMER

54. MNXR62026_i, EC 2.1.2.9
   (6S)-5,6,7,8-tetrahydrofolate + N-formylmethionyl-tRNA(fMet) ⇌ 10-formyltetrahydrofolate(2-) + L-methionyl-tRNA(fMet)  (intracellular)
   Genes: MetaCyc_BU497_MONOMER

55. RXN-6102
   (6S)-5,6,7,8-tetrahydrofolate + L-glutamate + ATP ⇌ THF-L-glutamate: C24H29N8O9 + ADP + phosphate  (intracellular)
   Genes: MetaCyc_BU167_MONOMER

56. RXN-6635
   Undecaprenyl diphosphate + H2O ⇌ all-trans-undecaprenyl phosphate + phosphate  (intracellular)
   Genes: MetaCyc_BU062_MONOMER

57. PHOSNACMURPENTATRANSLYS-RXN
   all-trans-undecaprenyl phosphate + UDP-N-acetylmuramoyl-L-alanyl-gamma-D-glutamyl-L-lysyl-D-alanyl-D-alanine(3-) ⇌ undecaprenyldiphosphonato-N-acetylmuramoyl-L-alanyl-D-gamma-glutamyl-L-lysyl-D-alanyl-D-alanine + UMP(2-)  (intracellular)
   Genes: MetaCyc_BU219_MONOMER

58. UMPKI-RXN
   ATP + UMP(2-) ⇌ ADP + UDP  (intracellular)
   Genes: MetaCyc_BU233_MONOMER

59. R142-RXN
   4-diphosphocytidyl-2-C-methylerythritol: C14H25N3O14P2 + ATP ⇌ 4-diphosphocytidyl-2-C-methylerythritol 2-phosphate: C14H26N3O17P3 + ADP  (intracellular)
   Genes: MetaCyc_BU170_MONOMER

60. PHOSGLUCOSAMINEMUT-RXN
   2-ammonio-2-deoxy-D-glucopyranose 6-phosphate(1-) ⇌ alpha-D-glucosamine 1-phosphate(1-)  (intracellular)
   Genes: MetaCyc_BU381_MONOMER

61. MNXR24146_i
   DNA with G-A mismatch ⇌ DNA with removed adenine mismatch leaving an AP site  (intracellular)
   Genes: MetaCyc_BU552_MONOMER

62. MNXR20356_i, EC 1.18.1.2
   H(+) + an oxidized flavodoxin + NADPH ⇌ a reduced flavodoxin + NADP(+)  (intracellular)
   Genes: MetaCyc_BU581_MONOMER

63. MNXR19616_i, EC 1.1.1.100
   H(+) + NADPH + a 3-oxoacyl-[acp] ⇌ NADP(+) + a (3R)-3-hydroxyacyl-[acyl-carrier protein]  (intracellular)
   Genes: MetaCyc_BU351_MONOMER

64. MNXR3146_i, EC 1.1.1.86
   H(+) + (S)-2-hydroxy-2-ethyl-3-oxobutanoate + NADPH ⇌ (2R,3R)-2,3-dihydroxy-3-methylpentanoate + NADP(+)  (intracellular)
   Genes: MetaCyc_BU599_MONOMER

65. 2'-Deoxyribonucleoside diphosphate:oxidized-thioredoxin 2'-oxidoreductase (MNXR7457_i), EC 1.17.4.1
   thioredoxin + ribonucleoside diphosphate ⇌ thioredoxin disulfide + H2O + 2'-deoxyribonucleoside diphosphate  (intracellular)
   Genes: MetaCyc_BU178_MONOMER or MetaCyc_BU179_MONOMER

66. MNXR63988_i, EC 1.17.4.-
   H2O + dGDP + an oxidized NrdH glutaredoxin-like protein ⇌ GDP(2-) + a reduced NrdH glutaredoxin-like protein  (intracellular)
   Genes: MetaCyc_BU178_MONOMER or MetaCyc_BU179_MONOMER

67. CYTOSOL-AMINOPEPTIDASE-RXN
   H2O + AMINOACYL-PEPTIDE ⇌ a peptide  (intracellular)
   Genes: MetaCyc_BU367_MONOMER

68. MNXR61786_i, EC 3.4.21.89
   H2O + a peptide with a leader sequence ⇌ a leader sequence + a peptide  (intracellular)
   Genes: MetaCyc_BU259_MONOMER

69. superoxide:superoxide oxidoreductase (MNXR4893_i), EC 1.15.1.1
   2 H(+) + 2 superoxide ⇌ hydrogen peroxide + dioxygen  (intracellular)
   Genes: MetaCyc_BU189_MONOMER

70. CYT-UBIQUINOL-OXID-RXN
   ubiquinol-8: C49H78O4 + dioxygen ⇌ Ubiquinone-8 + 2 H2O  (intracellular)
   Genes: MetaCyc_BU472_MONOMER or MetaCyc_BU471_MONOMER or MetaCyc_BU470_MONOMER or MetaCyc_BU469_MONOMER

71. DIHYDROOROTOX-RXN
   dioxygen + (S)-dihydroorotate ⇌ hydrogen peroxide + orotate  (intracellular)
   Genes: MetaCyc_BU362_MONOMER

72. 1.7.99.5-RXN (_1.7.99.5-RXN)
   an oxidized electron acceptor + 5-methyltetrahydrofolate(2-) ⇌ AH2 + (6R)-5,10-methenyltetrahydrofolate  (intracellular)
   Genes: MetaCyc_BU046_MONOMER

73. MNXR2272_i
   H2O + (6R)-5,10-methenyltetrahydrofolate ⇌ H(+) + (6S)-5-formyltetrahydrofolate(2-)  (intracellular)
   Genes: MetaCyc_BU289_MONOMER

74. F6PTRANSKETOZRXN-RXN
   beta-D-fructofuranose 6-phosphate(2-) + D-glyceraldehyde 3-phosphate ⇌ D-xylulose 5-phosphate(2-) + D-erythrose 4-phosphate(2-)  (intracellular)
   Genes: MetaCyc_BU094_MONOMER

75. MNXR62082_i, EC 2.3.1.-
   phosphate + propanoyl-CoA ⇌ CoA + propanoyl phosphate  (intracellular)
   Genes: MetaCyc_BU176_MONOMER

76. MNXR62085_i, EC 2.4.2.29
   H(+) + queuine + a guanine34 in tRNA ⇌ guanine + queuosine at position 34 of a tRNA  (intracellular)
   Genes: MetaCyc_BU133_MONOMER

77. MNXR37222_i, EC 2.5.1.61
   4 H(+) + H2O + 4 porphobilinogen(1-) ⇌ 4 H(+) + 4 NH4(+) + hydroxymethylbilane  (intracellular)
   Genes: MetaCyc_BU591_MONOMER

78. HISCBACSU-RXN
   keto-phenylpyruvate + L-glutamate ⇌ L-phenylalanine + 2-oxoglutarate  (intracellular)
   Genes: MetaCyc_BU101_MONOMER

79. MNXR61873_i, EC 3.1.1.29
   H2O + N-substituted aminoacyl-tRNA ⇌ an N-substituted amino acid + polynucleotide  (intracellular)
   Genes: MetaCyc_BU190_MONOMER

80. MNXR19663_i, EC 3.1.26.3
   RNase III mRNA processing substrate ⇌ RNase III processing product mRNA + 2 a single-stranded RNA  (intracellular)
   Genes: MetaCyc_BU258_MONOMER

81. MNXR19665_i, EC 3.1.26.5
   a tRNA precursor with a 5' extension and a short 3' extension ⇌ a single-stranded RNA + a tRNA precursor with a short 3' extension  (intracellular)
   Genes: MetaCyc_BU014_MONOMER

82. RXN-5730
   adenosine 3',5'-bisphosphate: C10H15N5O10P2 + H2O ⇌ AMP + phosphate  (intracellular)
   Genes: MetaCyc_BU561_MONOMER

83. MNXR22733_i, EC 3.5.4.9
   5,10-methenyl-tetrahydropteroyl-[γ-Glu](n) + H2O ⇌ an N10-formyl-tetrahydrofolate  (intracellular)
   Genes: MetaCyc_BU486_MONOMER

84. MNXR37110_i, EC 6.3.2.17
   ATP + an N10-formyl-tetrahydrofolate + L-glutamate ⇌ ADP + an N10-formyl-tetrahydrofolate + phosphate  (intracellular)
   Genes: MetaCyc_BU167_MONOMER

85. MNXR61929_i, EC 4.1.99.3
   cyclobutadipyrimidine ⇌ DNA-Adjacent-Pyrimidines  (intracellular)
   Genes: MetaCyc_BU300_MONOMER

86. PSEUDOURIDYLATE-SYNTHASE-RXN
   D-ribose 5-phosphate + uracil ⇌ H2O + pseudouridine 5'-phosphate(2-)  (intracellular)
   Genes: MetaCyc_BU199_MONOMER or MetaCyc_BU348_MONOMER or MetaCyc_BU401_MONOMER

87. MNXR20028_i, EC 4.2.99.18
   a 3'-terminal unsaturated sugar + a 5'-phosphopolynucleotide ⇌ a DNA containing abasic site  (intracellular)
   Genes: MetaCyc_BU119_MONOMER

88. MNXR49336_i, EC 5.2.1.8
   peptidylproline (ω = 180) ⇌ peptidylproline (ω = 0)  (intracellular)
   Genes: MetaCyc_BU140_MONOMER or MetaCyc_BU478_MONOMER or MetaCyc_BU533_MONOMER

89. MNXR48354_i, EC 5.4.99.12
   a tRNA pseudouridine38-40 ⇌ a tRNA uridine38-40  (intracellular)
   Genes: MetaCyc_BU375_MONOMER

90. RXN-3742
   a folylpolyglutamate(n): + L-glutamate + ATP ⇌ a folylpolyglutamate(n+1): + phosphate + ADP  (intracellular)
   Genes: MetaCyc_BU167_MONOMER

91. MNXR22737_i, EC 6.3.2.-
   H(+) + (R)-pantothenate ⇌ beta-alanine zwitterion + (R)-pantolactone  (intracellular)
   Genes: MetaCyc_BU196_MONOMER

92. BIOMASS_REACTION
   glycine + L-tyrosine zwitterion + L-aspartate(1-) + L-lysinium(1+) + L-threonine zwitterion + L-isoleucine zwitterion + L-leucine zwitterion + L-valine zwitterion + L-argininium(1+) + L-asparagine zwitterion + glutamate(1-) + L-glutamine zwitterion + L-proline + L-histidine zwitterion + L-alanine zwitterion + L-serine + L-cysteine zwitterion + L-methionine zwitterion + L-phenylalanine + L-tryptophan zwitterion + AMP + GMP(3-) + CMP + UMP(2-) + dAMP + dGMP(2-) + dCMP(2-) + dTMP + glycogen + ATP → ADP + phosphate + biomass  (biomass)

93. MNXR61950_i, EC 2.7.1.69
   H2O + a [protein]-L-histidine + D-fructofuranose 1-phosphate(2-) ⇌ keto-D-fructose + 3'-phospho-L-histidine  (intracellular)
   Genes: MetaCyc_BU064_MONOMER or MetaCyc_BU356_MONOMER or MetaCyc_BU065_MONOMER or MetaCyc_BU063_MONOMER

94. MNXR62005_i, EC 2.7.1.69
   3'-phospho-L-histidine + alpha-lactose ⇌ lactose 6-phosphate + a [protein]-L-histidine  (intracellular)
   Genes: MetaCyc_BU064_MONOMER or MetaCyc_BU356_MONOMER or MetaCyc_BU065_MONOMER or MetaCyc_BU063_MONOMER

95. MNXR61610_i, EC 2.7.1.69
   sucrose + 3'-phospho-L-histidine ⇌ a [protein]-L-histidine + sugar phosphate  (intracellular)
   Genes: MetaCyc_BU064_MONOMER or MetaCyc_BU356_MONOMER or MetaCyc_BU065_MONOMER or MetaCyc_BU063_MONOMER

96. MNXR61613_i, EC 2.7.3.9
   pyruvate + 3'-phospho-L-histidine ⇌ a [protein]-L-histidine + phosphoenolpyruvate  (intracellular)
   Genes: MetaCyc_BU064_MONOMER

97. MNXR37108_i, EC 6.3.2.17
   a tetrahydrofolate-glutamate + ATP + L-glutamate ⇌ a tetrahydrofolate-glutamate + ADP + phosphate  (intracellular)
   Genes: MetaCyc_BU167_MONOMER

98. MNXR37935_i, EC 6.3.2.17
   a 5,10-methylene-tetrahydrofolate + ATP + L-glutamate ⇌ a 5,10-methylene-tetrahydrofolate + ADP + phosphate  (intracellular)
   Genes: MetaCyc_BU167_MONOMER

Genes: BCTU_142, BCTU_143, BCTU_135, BCTU_136, BCTU_137, MetaCyc_BU205_MONOMER, MetaCyc_BU206_MONOMER, MetaCyc_BU207_MONOMER, BCTU_194, BCTU_195, BCTU_065, MetaCyc_BU027_MONOMER, MetaCyc_BU195_MONOMER, MetaCyc_BU381_MONOMER, MetaCyc_BU289_MONOMER, MetaCyc_BU132_MONOMER, MetaCyc_BU552_MONOMER, MetaCyc_BU420_MONOMER, MetaCyc_BU302_MONOMER, MetaCyc_BU303_MONOMER, MetaCyc_BU581_MONOMER, MetaCyc_BU064_MONOMER, MetaCyc_BU356_MONOMER, MetaCyc_BU065_MONOMER, MetaCyc_BU063_MONOMER, MetaCyc_BU178_MONOMER, MetaCyc_BU179_MONOMER, MetaCyc_BU268_MONOMER, MetaCyc_BU269_MONOMER, MetaCyc_BU351_MONOMER, MetaCyc_BU092_MONOMER, MetaCyc_BU265_MONOMER, MetaCyc_BU367_MONOMER, MetaCyc_BU164_MONOMER, MetaCyc_BU166_MONOMER, MetaCyc_BU165_MONOMER, MetaCyc_BU163_MONOMER, MetaCyc_BU162_MONOMER, MetaCyc_BU161_MONOMER, MetaCyc_BU160_MONOMER, MetaCyc_BU159_MONOMER, MetaCyc_BU158_MONOMER, MetaCyc_BU157_MONOMER, MetaCyc_BU156_MONOMER, MetaCyc_BU155_MONOMER, MetaCyc_BU154_MONOMER, MetaCyc_BU571_MONOMER, MetaCyc_BU599_MONOMER, MetaCyc_BU472_MONOMER, MetaCyc_BU471_MONOMER, MetaCyc_BU470_MONOMER, MetaCyc_BU469_MONOMER, MetaCyc_BU189_MONOMER, MetaCyc_BU362_MONOMER, MetaCyc_BU046_MONOMER, MetaCyc_BU182_MONOMER, MetaCyc_BU141_MONOMER, MetaCyc_BU030_MONOMER, MetaCyc_BU396_MONOMER, MetaCyc_BU261_MONOMER, MetaCyc_BU497_MONOMER, MetaCyc_BU094_MONOMER, MetaCyc_BU176_MONOMER, MetaCyc_BU229_MONOMER, MetaCyc_BU133_MONOMER, MetaCyc_BU591_MONOMER, MetaCyc_BU569_MONOMER, MetaCyc_BU236_MONOMER, MetaCyc_BU101_MONOMER, MetaCyc_BU170_MONOMER, MetaCyc_BU233_MONOMER, MetaCyc_BU011_MONOMER, MetaCyc_BU238_MONOMER, MetaCyc_BU248_MONOMER, MetaCyc_BU354_MONOMER, MetaCyc_BU431_MONOMER, MetaCyc_BU445_MONOMER, MetaCyc_BU481_MONOMER, MetaCyc_BU025_MONOMER, MetaCyc_BU033_MONOMER, MetaCyc_BU034_MONOMER, MetaCyc_BU499_MONOMER, MetaCyc_BU061_MONOMER, MetaCyc_BU373_MONOMER, MetaCyc_BU219_MONOMER, MetaCyc_BU291_MONOMER, MetaCyc_BU190_MONOMER, MetaCyc_BU455_MONOMER, MetaCyc_BU454_MONOMER, MetaCyc_BU453_MONOMER, MetaCyc_BU266_MONOMER, MetaCyc_BU258_MONOMER, MetaCyc_BU014_MONOMER, MetaCyc_BU561_MONOMER, MetaCyc_MONOMER_5659, MetaCyc_BU259_MONOMER, MetaCyc_BU486_MONOMER, MetaCyc_BU088_MONOMER, MetaCyc_BU062_MONOMER, MetaCyc_BU300_MONOMER, MetaCyc_BU199_MONOMER, MetaCyc_BU348_MONOMER, MetaCyc_BU401_MONOMER, MetaCyc_BU119_MONOMER, MetaCyc_BU140_MONOMER, MetaCyc_BU478_MONOMER, MetaCyc_BU533_MONOMER, MetaCyc_BU375_MONOMER, MetaCyc_BU167_MONOMER, MetaCyc_BU196_MONOMER, MetaCyc_BU067_MONOMER